One subsystem of PJ (cumbof/muODE), a genome-scale metabolic model of an organism or community that the file does not name: 8 reactions and 8 genes.

1. hydrogen-carbonate:L-glutamine amido-ligase (ADP-forming, carbamate-phosphorylating), EC 6.3.5.5
   H2O + 2 ATP + L-Glutamine + H2CO3 -> Phosphate + 2 H+ + 2 ADP + L-Glutamate + Carbamoylphosphate  (cytosol)
   Genes: (CP102285_1_1569 or CP102285_1_3531) and CP102285_1_1570

2. Acetyl-CoA:L-glutamate N-acetyltransferase, EC 2.3.1.1
   L-Glutamate + Acetyl-CoA -> H+ + CoA + N-Acetyl-L-glutamate  (cytosol)
   Genes: CP102285_1_3770

3. ATP:N-acetyl-L-glutamate 5-phosphotransferase, EC 2.7.2.8
   ATP + N-Acetyl-L-glutamate <-> ADP + n-acetylglutamyl-phosphate  (cytosol)
   Genes: CP102285_1_2056

4. N-acetyl-L-glutamate-5-semialdehyde:NADP+ 5-oxidoreductase (phosphrylating), EC 1.2.1.38
   Phosphate + NADP + 2-Acetamido-5-oxopentanoate <-> H+ + NADPH + n-acetylglutamyl-phosphate  (cytosol)
   Genes: CP102285_1_35

5. N2-Acetyl-L-ornithine:2-oxoglutarate aminotransferase, EC 2.6.1.11
   2-Oxoglutarate + N-Acetylornithine <-> L-Glutamate + 2-Acetamido-5-oxopentanoate  (cytosol)
   Genes: CP102285_1_34

6. L-Citrulline:L-aspartate ligase (AMP-forming), EC 6.3.4.5
   ATP + L-Aspartate + Citrulline -> PPi + 2 H+ + AMP + L-Argininosuccinate  (cytosol)
   Genes: CP102285_1_36

7. 2-(Nomega-L-arginino)succinate arginine-lyase (fumarate-forming), EC 4.3.2.1
   L-Argininosuccinate <-> Fumarate + L-Arginine  (cytosol)
   Genes: CP102285_1_3770

8. rxn07456, EC 6.3.5.5
   2 ATP + H2CO3 + NH3 -> Phosphate + 2 H+ + 2 ADP + Carbamoylphosphate  (cytosol)
   Genes: (CP102285_1_1569 or CP102285_1_3531) and CP102285_1_1570

Genes: CP102285_1_3770, CP102285_1_1569, CP102285_1_3531, CP102285_1_1570, CP102285_1_36, CP102285_1_34, CP102285_1_2056, CP102285_1_35

Subsystem: L-arginine biosynthesis II (acetyl cycle)